# Phosphatidylethanolamine Biosynthesis PE(22:1(13Z)/18:0) (SMP0131581, PW133249)

Organism: Mus musculus
Category: Metabolite Pathway / Metabolic
Propagated by homology from PW016541

## Description
Phosphatidylethanolamines (PE) are a class of phospholipids that incorporate a phosphoric acid headgroup into a diacylglycerol backbone. They are the second most abundant phospholipid in eukaryotic cell membranes, and contrary to phosphatidylcholine, it is concentrated with phosphatidylserine in the cell membrane's inner leaflet. In Homo sapiens, there exist two phosphatidylethanolamine biosynthesis pathways. In the visualization, all enzymes that are dark green in colour are membrane-localized. The first pathway synthesizes phosphatidylethanolamine from ethanolamine via the Kennedy pathway. First, the cytosol-localized enzyme choline/ethanolamine kinase catalyzes the conversion of choline into phosphocholine. Second, choline-phosphate cytidylyltransferase, localized to the endoplasmic reticulum membrane, catalyzes the conversion of phosphocholine to CDP-choline. Last, choline/ethanolaminephosphotransferase catalyzes phosphatidylcholine biosynthesis from CDP-choline. It requires either magnesium or manganese ions as cofactors. Phosphatidylethanolamine is also synthesized from phosphatidylserine at the mitochondrial inner membrane by phosphatidylserine decarboxylase. Phosphatidylserine, itself, is synthesized using a base-exchange reaction with phosphatidylcholine. This reaction is catalyzed by phosphatidylserine synthase which is located in the endoplasmic reticulum membrane.

## Reactions among these elements
1. Ethanolamine + Adenosine triphosphate => O-Phosphoethanolamine + Adenosine diphosphate + Hydrogen Ion; catalyst: Choline/ethanolamine kinase (Chka)
2. Cytidine triphosphate + O-Phosphoethanolamine => Pyrophosphate + CDP-ethanolamine; catalyst: Ethanolamine-phosphate cytidylyltransferase (Pcyt2)
3. CDP-ethanolamine + DG(22:1(13Z)/18:0/0:0) => Cytidine monophosphate + PE(22:1(13Z)/18:0); catalyst: Choline/ethanolaminephosphotransferase
4. PC(22:1(13Z)/18:0) + L-Serine => Choline + PS(22:1(13Z)/18:0); catalyst: Phosphatidylserine synthase
5. PS(22:1(13Z)/18:0) => PE(22:1(13Z)/18:0) + Carbon dioxide; catalyst: Phosphatidylserine decarboxylase

## Proteins
Ethanolamine-phosphate cytidylyltransferase (Pcyt2, Q922E4)

## Metabolites
Adenosine diphosphate; Adenosine triphosphate; Carbon dioxide; CDP-ethanolamine; Choline; Cytidine monophosphate; Cytidine triphosphate; DG(22:1(13Z)/18:0/0:0); Ethanolamine; Hydrogen Ion; L-Serine; O-Phosphoethanolamine; PC(22:1(13Z)/18:0); PE(22:1(13Z)/18:0); Phosphatidylcholine; PS(22:1(13Z)/18:0); Pyrophosphate

## References
PMID 9714798, PMID 10706593, PMID 19468303, PMID 15489334, PMID 21183079, PMID 9516423, PMID 1614